A KEGG organism pathway
Organism: Geobacillus sp. C56-T3 (Prokaryotes > Bacteria > Bacilli > Geobacillus)
Genes are placed on KEGG's reference pathway by orthology. The organism may not use every step.

Reactions:
* L-Aspartate => 4-Phospho-L-aspartate. ATP + L-Aspartate <=> ADP + 4-Phospho-L-aspartate (R00480, EC 2.7.2.4). Catalysed by aspartate kinase: GC56T3_2277, GC56T3_3207.
* Sulfate => Adenylyl sulfate. ATP + Sulfate <=> Diphosphate + Adenylyl sulfate (R00529, EC 2.7.7.4). Catalysed by sulfate adenylyltransferase: GC56T3_3056.
* Pyruvate + L-Aspartate 4-semialdehyde => (2S,4S)-4-Hydroxy-2,3,4,5-tetrahydrodipicolinate. L-Aspartate 4-semialdehyde + Pyruvate <=> (2S,4S)-4-Hydroxy-2,3,4,5-tetrahydrodipicolinate + H2O (R10147, EC 4.3.3.7). Catalysed by 4-hydroxy-tetrahydrodipicolinate synthase: GC56T3_0472, GC56T3_2276.
* (2S,4S)-4-Hydroxy-2,3,4,5-tetrahydrodipicolinate => 2,3,4,5-Tetrahydrodipicolinate. 2,3,4,5-Tetrahydrodipicolinate + NAD+ + H2O <=> (2S,4S)-4-Hydroxy-2,3,4,5-tetrahydrodipicolinate + NADH + H+ (R04198, EC 1.17.1.8). Catalysed by 4-hydroxy-tetrahydrodipicolinate reductase: GC56T3_1317.
* (2S,4S)-4-Hydroxy-2,3,4,5-tetrahydrodipicolinate => 2,3,4,5-Tetrahydrodipicolinate. 2,3,4,5-Tetrahydrodipicolinate + NADP+ + H2O <=> (2S,4S)-4-Hydroxy-2,3,4,5-tetrahydrodipicolinate + NADPH + H+ (R04199, EC 1.17.1.8). Catalysed by 4-hydroxy-tetrahydrodipicolinate reductase: GC56T3_1317.

Other genes on the map:
* GC56T3_2278: aspartate-semialdehyde dehydrogenase [K00133; EC 1.2.1.11]

Name of this pathway: Monobactam biosynthesis - Geobacillus sp. C56-T3
KEGG pathway gct00261
Class: Metabolism > Biosynthesis of other secondary metabolites

Monobactams are beta-lactam antibiotics containing a monocyclic beta-lactam nucleus, which is structurally different from penicillin and cephalosporin core structures with another fused ring. This diagram shows biosynthesis of nocardicin A, a naturally occurring monobactam, via the pentapeptide formed by condensation of L-4-hydroxyphenylglycine (L-pHPG), L-arginine and L-serine. Other naturally occurring monobactams are also shown but the biosynthetic pathway is not yet fully characterized. Sulfazecin and other 3-aminomonobactamic acid derivatives are derived from serine or threonine, and tabtoxinine-beta-lactam is a phytotoxin. Aztreonam, a synthetic monobactam originally isolated as SQ 26,180 from Chromobacterium violaceum, is the first clinically used monobactam.
